Path2Models BMID000000142300: Biosynthesis of unsaturated fatty acids
Organism: Chlamydia trachomatis A/7249
7 reactions and 4 genes.
The model assigns no subsystems; reactions are grouped by the KEGG pathway of their KEGG reaction, so a group may be only a fragment of its pathway. Arrows are two-way because the pipeline did not curate directions.

1. R07765 (MNXR1839_i), EC 1.3.1.93
   H(+) + NADH(2-) + (2E)-Octadecenoyl-[acp] ⇌ Octadecanoyl-[acyl-carrier protein] + NAD(+)  (intracellular)
   Genes: A7249_00106

2. R07764 (MNXR148_i), EC 4.2.1.134
   H2O + (2E)-Octadecenoyl-[acp] ⇌ 3-Hydroxyoctadecanoyl-[acp]  (intracellular)
   Genes: A7249_00571

3. R07763 (MNXR192_i), EC 1.1.1.100
   H(+) + 3-Oxostearoyl-[acp] + NADPH ⇌ 3-Hydroxyoctadecanoyl-[acp] + NADP(+)  (intracellular)
   Genes: A7249_00253

4. R07759 (MNXR60504_i), EC 1.1.1.-, 1.1.1.211, 1.1.1.330
   H(+) + 3-oxooctadecanoyl-CoA(4-) + NADPH ⇌ 3-hydroxyoctadecanoyl-CoA(4-) + NADP(+)  (intracellular)
   Genes: A7249_00253

5. R07762 (MNXR36453_i), EC 2.3.1.179, 2.3.1.199, 2.3.1.41
   CO(2) + 3-Oxostearoyl-[acp] + holo-[acyl-carrier protein] ⇌ carboxyacetyl-[acyl-carrier protein] + palmitoyl-[acyl-carrier protein]  (intracellular)
   Genes: A7249_00830

6. Stearoyl-CoA hydrolase (MNXR1990_i), EC 3.1.2.2, 3.1.2.20
   H2O + stearoyl-CoA(4-) ⇌ H(+) + CoA + stearate  (intracellular)

7. Palmitoyl-CoA hydrolase (MNXR1988_i), EC 3.1.2.2, 3.1.2.22
   H2O + palmitoyl-CoA ⇌ H(+) + palmitate + CoA  (intracellular)

Genes: A7249_00106, A7249_00571, A7249_00830, A7249_00253